Pathway: Sulfur cycle - Nocardia tengchongensis
KEGG pathway ntc01320
Organism: Nocardia tengchongensis (Prokaryotes > Bacteria > Actinomycetota > Nocardia)
Genes are placed on KEGG's reference pathway by orthology. The organism may not use every step.
Class: Pathway map

[Assimilatory sulfate reduction, sulfate => H2S (module M00176, partly present)]
(1) Sulfate => Adenylyl sulfate. ATP + Sulfate <=> Diphosphate + Adenylyl sulfate (R00529, EC 2.7.7.4). Catalysed by sulfate adenylyltransferase subunit 1: KHQ06_15280; sulfate adenylyltransferase subunit 2: KHQ06_15285, cysD (KHQ06_17125).
(2) Adenylyl sulfate => 3'-Phosphoadenylyl sulfate. Reaction R00509. No gene is listed for this step.
(3) 3'-Phosphoadenylyl sulfate => Sulfite. Thioredoxin + 3'-Phosphoadenylyl sulfate <=> Thioredoxin disulfide + Sulfite + Adenosine 3',5'-bisphosphate (R02021, EC 1.8.4.8). Catalysed by phosphoadenosine phosphosulfate reductase: KHQ06_15290.
(4) Sulfite => Hydrogen sulfide. Hydrogen sulfide + 3 NADP+ + 3 H2O <=> Sulfite + 3 NADPH + 3 H+ (R00858, EC 1.8.1.2). Catalysed by sulfite reductase (NADPH) flavoprotein alpha-component: KHQ06_09385. Alternatively: Hydrogen sulfide + 6 Oxidized ferredoxin + 3 H2O <=> Sulfite + 6 Reduced ferredoxin + 6 H+ (R00859, EC 1.8.7.1). Catalysed by sulfite reductase (ferredoxin): KHQ06_15295.

[Further reactions]
Hydrogen sulfide => L-Cysteine. O-Acetyl-L-serine + Hydrogen sulfide <=> L-Cysteine + Acetate (R00897, EC 2.5.1.47). Catalysed by cysteine synthase: KHQ06_37195.
